1252_or_mb1_mdr_rdr_dp_mb2_lib_bz_fix (JorgeAEP/JorgeEspejel_MasterThesis): Inorganic polyphosphates metabolism
Organism: an organism or community that the file does not name
3 reactions and 2 genes.
The model file names no subsystems; reactions are grouped by the subsystem or pathway that their identifiers have in BiGG, VMH, KEGG or MetaCyc, so a group may be only a fragment of its pathway.

1. Inorganic diphosphatase (IDPh_1)
   H2O + Diphosphate → 2 Phosphate + H+  (cytosol)
   Genes: JKJOLH_03502

2. Polyphosphate utilization  GDP dependent (PPK50_B)
   47 GDP + Polyphosphate 50 → 47 GTP + Inorganic triphosphate  (cytosol)
   Genes: JKJOLH_02135

3. Polyphosphate kinase  PolyP synthesis (PPK50r)
   47 ATP + Inorganic triphosphate ⇌ 47 ADP + Polyphosphate 50  (cytosol)
   Genes: JKJOLH_02135